Pentose phosphate pathway in Escherichia coli O104 H4 str Ec11 4984
Subsystem of AGORA2 Escherichia coli O104 H4 str Ec11 4984, a genome-scale metabolic model of Escherichia coli O104 H4 str Ec11 4984, version 2.01. It holds 32 reactions and 44 genes.

reaction | equation | compartment | EC | gene rule | PMID
5-dehydro-D-gluconate reductase | 5-Dehydro-D-gluconate + proton + Nicotinamide adenine dinucleotide phosphate - reduced ⇌ D-gluconate + Nicotinamide adenine dinucleotide phosphate | cytosol | 1.1.1.69 | BAE68_RS17580 or WP_000998695.1 | -
Gluconate dehydratase | D-gluconate → 2-Dehydro-3-deoxy-D-gluconate + Water | cytosol | 4.2.1.39 | WP_001273741.1 | -
gluconokinase | ATP + D-gluconate → 6-Phospho-D-gluconate + ADP + proton | cytosol | 2.7.1.12 | (BAE68_RS12510 or WP_000108330.1 or BAE68_RS17590) or (WP_000108330.1 or BAE68_RS17590 or BAE68_RS12510) | -
6-phosphogluconate dehydratase | 6-Phospho-D-gluconate → 2-Dehydro-3-deoxy-D-gluconate 6-phosphate + Water | cytosol | 4.2.1.12 | 1240761.3.678_2.peg | -
2-dehydro-3-deoxy-phosphogluconate aldolase | 2-Dehydro-3-deoxy-D-gluconate 6-phosphate → Glyceraldehyde 3-phosphate + Pyruvate | cytosol | 4.1.2.14 | - | -
2-Deoxy-D-ribose-5-phosphate acetaldehyde-lyase | 2-deoxy-D-ribose 5-phosphate(2-) ⇌ Acetaldehyde + Glyceraldehyde 3-phosphate | cytosol | 4.1.2.4 | BAE68_RS18290 | -
Transaldolase | Glyceraldehyde 3-phosphate + Sedoheptulose 7-phosphate ⇌ D-Erythrose 4-phosphate + D-Fructose 6-phosphate | cytosol | 2.2.1.2 | 1240761.3.1403_41.peg or 1240761.3.3676_41.peg | -
Sedoheptulose 1,7-bisphosphate D-glyceraldehyde-3-phosphate-lyase | Sedoheptulose 1,7-bisphosphate ⇌ Dihydroxyacetone phosphate + D-Erythrose 4-phosphate | cytosol | 4.1.2.13 | BAE68_RS09495 or BAE68_RS05215 | -
Transketolase | D-Erythrose 4-phosphate + D-xylulose 5-phosphate(2-) ⇌ D-Fructose 6-phosphate + Glyceraldehyde 3-phosphate | cytosol | 2.2.1.1 | 1240761.3.1404_42.peg or 1240761.3.1907_42.peg | -
D-xylulose-5-phosphate:thiamin diphosphate glycolaldehydetransferase | proton + Thiamine diphosphate + D-xylulose 5-phosphate(2-) ⇌ alpha,beta-Dihydroxyethyl-ThDP + Glyceraldehyde 3-phosphate | cytosol | - | WP_000006808.1 | -
Transketolase | alpha-D-Ribose 5-phosphate + D-xylulose 5-phosphate(2-) ⇌ Glyceraldehyde 3-phosphate + Sedoheptulose 7-phosphate | cytosol | 2.2.1.1 | 1240761.3.1404_42.peg or 1240761.3.1907_42.peg | -
ATPSedoheptulose 7-phosphate 1-phosphotransferase | ATP + Sedoheptulose 7-phosphate → ADP + proton + Sedoheptulose 1,7-bisphosphate | cytosol | 2.7.1.11 | BAE68_RS15540 | -
Phosphogluconate Dehydrogenase | 6-Phospho-D-gluconate + Nicotinamide adenine dinucleotide phosphate → Carbon dioxide + Nicotinamide adenine dinucleotide phosphate - reduced + D-ribulose 5-phosphate(2-) | cytosol | 1.1.1.351, 1.1.1.44 | 1240761.3.964_18.peg | -
Ribulose 5-Phosphate 3-Epimerase | D-ribulose 5-phosphate(2-) ⇌ D-xylulose 5-phosphate(2-) | cytosol | 5.1.3.1 | BAE68_RS12235 or WP_000816280.1 | -
Ribose-5-Phosphate Isomerase | alpha-D-Ribose 5-phosphate ⇌ D-ribulose 5-phosphate(2-) | cytosol | 5.3.1.6 | 1240761.3.3285_40.peg | -
Deoxyribokinase | ATP + 2-deoxy-D-ribose → 2-deoxy-D-ribose 5-phosphate(2-) + ADP + proton | cytosol | 2.7.1.15 | WP_001300603.1 or WP_000160872.1 or BAE68_RS17745 or WP_000350265.1 or BAE68_RS14685 | -
2-Deoxy-D-Ribose 1-Phosphate 1, 5-Phosphomutase Ec:5.4.2.7 | 2-Deoxy-D-ribose 1-phosphate ⇌ 2-deoxy-D-ribose 5-phosphate(2-) | cytosol | 5.4.2.7 | (WP_000816471.1 or BAE68_RS18300 or WP_000090635.1) or BAE68_RS16950 | -
beta-D-Glucose-6-phosphateNADP+ 1-oxoreductase | beta-D-glucose 6-phosphate + Nicotinamide adenine dinucleotide phosphate ⇌ 6-phospho-D-glucono-1,5-lactone + proton + Nicotinamide adenine dinucleotide phosphate - reduced | cytosol | 1.1.1.49 | 1240761.3.679_46.peg | -
6-Phosphogluconolactonase | 6-phospho-D-glucono-1,5-lactone + Water → 6-Phospho-D-gluconate + proton | cytosol | 3.1.1.31 | 1240761.3.4449_32.peg | -
glucose 6-phosphate dehydrogenase | D-Glucose 6-phosphate + Nicotinamide adenine dinucleotide phosphate → 6-phospho-D-glucono-1,5-lactone + proton + Nicotinamide adenine dinucleotide phosphate - reduced | cytosol | - | 1240761.3.679_46.peg | -
Glucose dehydrogenase (ubiquinone-8 as acceptor), periplasmatic | D-glucose [periplasm] + Water [periplasm] + Ubiquinone-8 [cytosol] → D-gluconate [periplasm] + proton [periplasm] + Ubiquinol-8 [cytosol] | several | - | - | -
beta-D-Glucose:quinone 1-oxoreductase (menaquinone) | beta D-glucose + Menaquinone 8 ⇌ Gluconolactone + Menaquinol 8 | cytosol | - | 1240761.3.3794_17.peg | -
beta-D-Glucose:quinone 1-oxoreductase (ubiquinone), irreversible | beta D-glucose + Ubiquinone-8 → Gluconolactone + Ubiquinol-8 | cytosol | - | 1240761.3.3794_17.peg | -
ATP:Sedoheptulose 1-Phosphotransferase | Sedoheptulose + ATP ⇌ Sedoheptulose 1-phosphate + ADP + proton | cytosol | 2.7.1.3 | BAE68_RS15865 | -
L-idonate 5-dehydrogenase | 5-Dehydro-D-gluconate + proton + Nicotinamide adenine dinucleotide - reduced ⇌ L-Idonate + Nicotinamide adenine dinucleotide | cytosol | 1.1.1.264 | (BAE68_RS17585 or WP_001197416.1) or (BAE68_RS17585 or WP_001197416.1) | -
L-indonate 5-dehydrogenase (NADP) | 5-Dehydro-D-gluconate + proton + Nicotinamide adenine dinucleotide phosphate - reduced → L-Idonate + Nicotinamide adenine dinucleotide phosphate | cytosol | 1.1.1.264 | (WP_001197416.1 or BAE68_RS17585) or (BAE68_RS17585 or WP_001197416.1) | -
Phosphopentomutase | alpha-D-Ribose 1-phosphate ⇌ alpha-D-Ribose 5-phosphate | cytosol | 5.4.2.-, 5.4.2.2, 5.4.2.7 | (WP_000090635.1 or WP_000816471.1 or BAE68_RS18300) or (WP_000775799.1 or BAE68_RS00380) or BAE68_RS16950 | -
Phosphoribosylpyrophosphate Synthetase | ATP + alpha-D-Ribose 5-phosphate ⇌ AMP + proton + 5-Phospho-alpha-D-ribose 1-diphosphate | cytosol | 2.7.6.1 | WP_001298109.1 or BAE68_RS25635 | -
Ribokinase | ATP + D-ribose → ADP + proton + alpha-D-Ribose 5-phosphate | cytosol | 2.7.1.15 | WP_000350265.1 or BAE68_RS14685 or WP_000160872.1 or WP_001300603.1 or BAE68_RS17745 | -
D-Ribulokinase | ATP + D-ribulose → ADP + proton + D-ribulose 5-phosphate(2-) | cytosol | 2.7.1.47 | (BAE68_RS18720 or WP_000951795.1) or (WP_001195605.1 or BAE68_RS05250) | -
L-ribulokinase (L-ribulose) | ATP + L-Ribulose → ADP + proton + L-Ribulose 5-phosphate | cytosol | 2.7.1.16 | BAE68_RS18720 or WP_000951795.1 | -
Xylulokinase | ATP + D-xylulose → ADP + proton + D-xylulose 5-phosphate(2-) | cytosol | 2.7.1.17 | BAE68_RS13365 | -

Genes: BAE68_RS17580, WP_000998695.1, WP_001300603.1, WP_000160872.1, BAE68_RS17745, WP_000350265.1, BAE68_RS14685, BAE68_RS18290, 1240761.3.678_2.peg, BAE68_RS09495, BAE68_RS05215, 1240761.3.679_46.peg, WP_001273741.1, 1240761.3.964_18.peg, BAE68_RS12510, WP_000108330.1, BAE68_RS17590, 1240761.3.3794_17.peg, BAE68_RS15865, BAE68_RS17585, WP_001197416.1, BAE68_RS15540, 1240761.3.4449_32.peg, WP_000090635.1, WP_000816471.1, BAE68_RS18300, WP_000775799.1, BAE68_RS00380, BAE68_RS16950, WP_001298109.1, BAE68_RS25635, BAE68_RS18720, WP_000951795.1, WP_001195605.1, BAE68_RS05250, BAE68_RS12235, WP_000816280.1, 1240761.3.3285_40.peg, 1240761.3.1403_41.peg, 1240761.3.3676_41.peg, WP_000006808.1, 1240761.3.1404_42.peg, 1240761.3.1907_42.peg, BAE68_RS13365